Alanine, aspartate and glutamate metabolism in Synechocystis sp. PCC 6803
Subsystem of Model_iJN678 (Doeme/ISB18), a genome-scale metabolic model of Synechocystis sp. PCC 6803. It holds 12 reactions and 12 genes.

reaction | equation | compartment | EC | gene rule | PMID
ALAD_syn | H+ + Nicotinamide adenine dinucleotide - reduced + Pyruvate + Ammonium => Nicotinamide adenine dinucleotide + H2O + L-Alanine | cytosol | 1.4.1.1 | sll1682 | -
ALAR: Alanine racemase | L-Alanine <=> D-Alanine | cytosol | 5.1.1.1 | slr0827 | -
ALAALAr: D-alanine-D-alanine ligase (reversible) | ATP + 2 D-Alanine <=> ADP + H+ + Phosphate + D-Alanyl-D-alanine | cytosol | 6.3.2.4 | slr1874 | -
ALATRS: Alanyl-tRNA synthetase | ATP + L-Alanine + tRNA(Ala) => Diphosphate + AMP + L-Alanyl-tRNA(Ala) | cytosol | 6.1.1.7 | sll0362 | -
UAMAS: UDP-N-acetylmuramoyl-L-alanine synthetase | ATP + L-Alanine + UDP-N-acetylmuramate => ADP + H+ + Phosphate + UDP-N-acetylmuramoyl-L-alanine | cytosol | 6.3.2.8 | slr1423 | -
ARGSS: Argininosuccinate synthase | ATP + L-Aspartate + L-Citrulline => H+ + Diphosphate + AMP + N(omega)-(L-Arginino)succinate | cytosol | 6.3.4.5 | slr0585 | -
ARGSL: Argininosuccinate lyase | N(omega)-(L-Arginino)succinate <=> Fumarate + L-Arginine | cytosol | 4.3.2.1 | slr1133 | -
ASNTRS: Asparaginyl-tRNA synthetase | ATP + L-Asparagine + tRNA(Asn) => Diphosphate + AMP + L-Asparaginyl-tRNA(Asn) | cytosol | 6.1.1.22 | sll0495 | -
ASP1DC: Aspartate 1-decarboxylase | H+ + L-Aspartate => CO2 + beta-Alanine | cytosol | 4.1.1.11 | sll0892 | -
ASPKi | ATP + L-Aspartate => ADP + 4-Phospho-L-aspartate | cytosol | 2.7.2.4 | slr0657 | -
ASADi | H+ + Nicotinamide adenine dinucleotide phosphate - reduced + 4-Phospho-L-aspartate => Nicotinamide adenine dinucleotide phosphate + Phosphate + L-Aspartate 4-semialdehyde | cytosol | 1.2.1.11 | slr0549 | -
ASPTRS: Aspartyl-tRNA synthetase | ATP + L-Aspartate + tRNA(Asp) => Diphosphate + AMP + L-Aspartyl-tRNA(Asp) | cytosol | 6.1.1.12 | slr1720 | -